# Nitrogen cycle - Oleispira antarctica
KEGG pathway oai01310
Organism: Oleispira antarctica (Prokaryotes > Bacteria > other Gammaproteobacteria > Oleispira)
The steps and any description are KEGG's general ones. This genome's genes are matched to them by orthology.
Class: Pathway map

[Denitrification, nitrate => nitrogen (module M00529, complete in this genome)]
Step 1: Nitrate => Nitrite. Nitrite + Acceptor + H2O <=> Nitrate + Reduced acceptor (R00798, EC 1.7.99.-). Catalysed by assimilatory nitrate reductase catalytic subunit: nasA (OLEAN_C30640); nitrate reductase (cytochrome): napA (OLEAN_C11090); nitrate reductase (cytochrome), electron transfer subunit: napB (OLEAN_C11080).
- Alternative to step 1: Nitrate => Nitrite. 2 Ferrocytochrome + Nitrate <=> 2 Ferricytochrome + Nitrite + H2O (R03071, EC 1.9.6.1). Catalysed by nitrate reductase (cytochrome): napA.
Step 2: Nitrite => Nitric oxide. Nitric oxide + H2O + Ferricytochrome c <=> Nitrite + Ferrocytochrome c + H+ (R00783, EC 1.7.2.1). Catalysed by nitrite reductase (NO-forming): OLEAN_C07560; nitrite reductase (NO-forming) / hydroxylamine reductase: nirS (OLEAN_C22400). Alternatively: Nitric oxide + H2O + Oxidized azurin <=> Nitrite + Reduced azurin + H+ (R00785, EC 1.7.2.1). Catalysed by nitrite reductase (NO-forming): OLEAN_C07560; nitrite reductase (NO-forming) / hydroxylamine reductase: nirS.
Step 3: Nitric oxide => Nitrous oxide. 2 Nitric oxide + 2 Ferrocytochrome c + 2 H+ <=> Nitrous oxide + 2 Ferricytochrome c + H2O (R00294, EC 1.7.2.5). Catalysed by nitric oxide reductase subunit C: norC (OLEAN_C21760); nitric oxide reductase subunit B: norB (OLEAN_C21750).
Step 4: Nitrous oxide => Nitrogen. Nitrogen + 2 Ferricytochrome c + H2O <=> Nitrous oxide + 2 Ferrocytochrome c + 2 H+ (R02804, EC 1.7.2.4). Catalysed by nitrous-oxide reductase: nosZ (OLEAN_C03170).

[Further reactions]
- Nitrite => Ammonia. Ammonia + 3 NAD+ + 2 H2O <=> Nitrite + 3 NADH + 3 H+ (R00787, EC 1.7.1.15, 1.7.1.4). Catalysed by nitrite reductase (NADH) large subunit: nirB (OLEAN_C18330); nitrite reductase (NADH) small subunit: OLEAN_C18340; nitrite reductase [NAD(P)H] large subunit: nasD (OLEAN_C30630).

[Modules complete in this genome]
- Denitrification, nitrate => nitrogen (M00529)
- Dissimilatory nitrate reduction, nitrate => ammonia (M00530)
